Pathway: 2-Oxocarboxylic acid metabolism - Acidithiobacillus ferrivorans
KEGG pathway afi01210
Organism: Acidithiobacillus ferrivorans (Prokaryotes > Bacteria > other Pseudomonadota > Acidithiobacillus)
Projected from a reference pathway through KEGG orthologs, so not all of it need apply to this organism.
Class: Pathway map

2-Oxocarboxylic acids, also called 2-oxo acids and alpha-keto acids, are the most elementary set of metabolites that includes pyruvate (2-oxopropanoate), 2-oxobutanoate, oxaloacetate (2-oxosuccinate) and 2-oxoglutarate. This diagram illustrates the architecture of chain extension and modification reaction modules for 2-oxocarboxylic acids. The chain extension module RM001 is a tricarboxylic pathway where acetyl-CoA derived carbon is used to extend the chain length by one. The chain modification modules RM002 (including RM032) and RM033, together with a reductive amination step (RC00006 or RC00036), generate basic and branched-chain amino acids, respectively. The modification module RM030 is used in the biosynthesis of glucosinolates, a class of plant secondary metabolites, for conversion to oxime followed by addition of thio-glucose moiety. Furthermore, the chain extension from 2-oxoadipate to 2-oxosuberate is followed by coenzyme B biosynthesis in methonogenic archaea.

Valine/isoleucine biosynthesis, pyruvate => valine / 2-oxobutanoate => isoleucine (module M00019, complete in this genome)
1. Pyruvate => (S)-2-Acetolactate. (S)-2-Acetolactate + CO2 <=> 2 Pyruvate (R00226, EC 2.2.1.6). Catalysed by acetolactate synthase I/II/III large subunit: Acife_2153; acetolactate synthase I/III small subunit: Acife_2152.
2. (S)-2-Acetolactate <=> 3-Hydroxy-3-methyl-2-oxobutanoic acid (R05071, EC 1.1.1.86). Catalysed by ketol-acid reductoisomerase: Acife_2151.
3. 3-Hydroxy-3-methyl-2-oxobutanoic acid => (R)-2,3-Dihydroxy-3-methylbutanoate. (R)-2,3-Dihydroxy-3-methylbutanoate + NADP+ <=> 3-Hydroxy-3-methyl-2-oxobutanoic acid + NADPH + H+ (R04440, EC 1.1.1.86). Catalysed by ketol-acid reductoisomerase: Acife_2151.
  Alternative to steps 2-3: (S)-2-Acetolactate => (R)-2,3-Dihydroxy-3-methylbutanoate. (R)-2,3-Dihydroxy-3-methylbutanoate + NADP+ <=> (S)-2-Acetolactate + NADPH + H+ (R04439, EC 1.1.1.86). Catalysed by ketol-acid reductoisomerase: Acife_2151.
4. (R)-2,3-Dihydroxy-3-methylbutanoate => 3-Methyl-2-oxobutanoic acid. (R)-2,3-Dihydroxy-3-methylbutanoate <=> 3-Methyl-2-oxobutanoic acid + H2O (R04441, EC 4.2.1.9). Catalysed by dihydroxy-acid dehydratase: Acife_1132, Acife_1881.
5. 3-Methyl-2-oxobutanoic acid <=> L-Valine. L-Valine + 2-Oxoglutarate <=> 3-Methyl-2-oxobutanoic acid + L-Glutamate (R01214, EC 2.6.1.42). Catalysed by branched-chain amino acid aminotransferase: Acife_2277.
6. New starting compound: 2-Oxobutanoate => (S)-2-Aceto-2-hydroxybutanoate. Pyruvate + 2-Oxobutanoate <=> (S)-2-Aceto-2-hydroxybutanoate + CO2 (R08648, EC 2.2.1.6). Catalysed by acetolactate synthase I/II/III large subunit: Acife_2153; acetolactate synthase I/III small subunit: Acife_2152.
7. (S)-2-Aceto-2-hydroxybutanoate <=> (R)-3-Hydroxy-3-methyl-2-oxopentanoate (R05069, EC 1.1.1.86). Catalysed by ketol-acid reductoisomerase: Acife_2151.
8. (R)-3-Hydroxy-3-methyl-2-oxopentanoate => (R)-2,3-Dihydroxy-3-methylpentanoate. (R)-2,3-Dihydroxy-3-methylpentanoate + NADP+ <=> (R)-3-Hydroxy-3-methyl-2-oxopentanoate + NADPH + H+ (R05068, EC 1.1.1.86). Catalysed by ketol-acid reductoisomerase: Acife_2151.
9. (R)-2,3-Dihydroxy-3-methylpentanoate => (S)-3-Methyl-2-oxopentanoic acid. (R)-2,3-Dihydroxy-3-methylpentanoate <=> (S)-3-Methyl-2-oxopentanoic acid + H2O (R05070, EC 4.2.1.9). Catalysed by dihydroxy-acid dehydratase: Acife_1132, Acife_1881.
10. (S)-3-Methyl-2-oxopentanoic acid <=> L-Isoleucine. L-Isoleucine + 2-Oxoglutarate <=> (S)-3-Methyl-2-oxopentanoic acid + L-Glutamate (R02199, EC 2.6.1.42). Catalysed by branched-chain amino acid aminotransferase: Acife_2277.

Ornithine biosynthesis, glutamate => ornithine (module M00028, complete in this genome)
1. L-Glutamate => N-Acetyl-L-glutamate. Acetyl-CoA + L-Glutamate <=> CoA + N-Acetyl-L-glutamate (R00259, EC 2.3.1.1). Catalysed by glutamate N-acetyltransferase / amino-acid N-acetyltransferase: Acife_2802; amino-acid N-acetyltransferase: Acife_1134.
2. N-Acetyl-L-glutamate => N-Acetyl-L-glutamate 5-phosphate. ATP + N-Acetyl-L-glutamate <=> ADP + N-Acetyl-L-glutamate 5-phosphate (R02649, EC 2.7.2.8). Catalysed by acetylglutamate kinase: Acife_2771.
3. N-Acetyl-L-glutamate 5-phosphate => N-Acetyl-L-glutamate 5-semialdehyde. N-Acetyl-L-glutamate 5-semialdehyde + Orthophosphate + NADP+ <=> N-Acetyl-L-glutamate 5-phosphate + NADPH + H+ (R03443, EC 1.2.1.38). Catalysed by N-acetyl-gamma-glutamyl-phosphate reductase: Acife_3085.
4. N-Acetyl-L-glutamate 5-semialdehyde => N-Acetylornithine. N-Acetylornithine + 2-Oxoglutarate <=> N-Acetyl-L-glutamate 5-semialdehyde + L-Glutamate (R02283, EC 2.6.1.11). Catalysed by acetylornithine/N-succinyldiaminopimelate aminotransferase: Acife_2636.
5. N-Acetylornithine => L-Ornithine. N-Acetylornithine + L-Glutamate <=> L-Ornithine + N-Acetyl-L-glutamate (R02282, EC 2.3.1.35). Catalysed by glutamate N-acetyltransferase / amino-acid N-acetyltransferase: Acife_2802.

Citrate cycle, first carbon oxidation, oxaloacetate => 2-oxoglutarate (module M00010, complete in this genome)
1. Oxaloacetate + Acetyl-CoA => Citrate. Citrate + CoA <=> Acetyl-CoA + H2O + Oxaloacetate (R00351, EC 2.3.3.5). Catalysed by 2-methylcitrate synthase: Acife_3078.
2. Citrate => Isocitrate. Reaction R01325 then R01900 or R01324. No gene is listed for this step.
3. Isocitrate => 2-Oxoglutarate. Isocitrate + NADP+ <=> Oxalosuccinate + NADPH + H+ (R01899, EC 1.1.1.42). Catalysed by isocitrate dehydrogenase: Acife_0627. Then: Oxalosuccinate <=> 2-Oxoglutarate + CO2 (R00268, EC 1.1.1.42). Catalysed by isocitrate dehydrogenase: Acife_0627. Alternatively: Isocitrate + NADP+ <=> 2-Oxoglutarate + CO2 + NADPH + H+ (R00267, EC 1.1.1.42). Catalysed by isocitrate dehydrogenase: Acife_0627.

Leucine biosynthesis, 2-oxoisovalerate => 2-oxoisocaproate (module M00432, complete in this genome)
1. 3-Methyl-2-oxobutanoic acid + Acetyl-CoA => alpha-Isopropylmalate. alpha-Isopropylmalate + CoA <=> Acetyl-CoA + 3-Methyl-2-oxobutanoic acid + H2O (R01213, EC 2.3.3.13). Catalysed by 2-isopropylmalate synthase: Acife_1686, Acife_2526.
2. alpha-Isopropylmalate => (2R,3S)-3-Isopropylmalate. alpha-Isopropylmalate <=> 2-Isopropylmaleate + H2O (R03968, EC 4.2.1.33). Catalysed by 3-isopropylmalate/(R)-2-methylmalate dehydratase large subunit: Acife_1009; 3-isopropylmalate/(R)-2-methylmalate dehydratase small subunit: Acife_1010. Then: (2R,3S)-3-Isopropylmalate <=> 2-Isopropylmaleate + H2O (R04001, EC 4.2.1.33). Catalysed by 3-isopropylmalate/(R)-2-methylmalate dehydratase large subunit: Acife_1009; 3-isopropylmalate/(R)-2-methylmalate dehydratase small subunit: Acife_1010.
3. (2R,3S)-3-Isopropylmalate => 4-Methyl-2-oxopentanoate. (2R,3S)-3-Isopropylmalate + NAD+ <=> (2S)-2-Isopropyl-3-oxosuccinate + NADH + H+ (R04426, EC 1.1.1.85). Catalysed by 3-isopropylmalate dehydrogenase: Acife_2203. Then: 4-Methyl-2-oxopentanoate + CO2 <=> (2S)-2-Isopropyl-3-oxosuccinate (R01652). Non-enzymatic.

Isoleucine biosynthesis, pyruvate => 2-oxobutanoate (module M00535, partly present)
1. Pyruvate => (R)-2-Methylmalate. Reaction R07399. No gene is listed for this step.
2. (R)-2-Methylmalate => 2-Methylmaleate. (R)-2-Methylmalate <=> 2-Methylmaleate + H2O (R03896, EC 4.2.1.35). Catalysed by 3-isopropylmalate/(R)-2-methylmalate dehydratase large subunit: Acife_1009; 3-isopropylmalate/(R)-2-methylmalate dehydratase small subunit: Acife_1010.
3. 2-Methylmaleate => D-erythro-3-Methylmalate. 2-Methylmaleate + H2O <=> D-erythro-3-Methylmalate (R03898, EC 4.2.1.35). Catalysed by 3-isopropylmalate/(R)-2-methylmalate dehydratase large subunit: Acife_1009; 3-isopropylmalate/(R)-2-methylmalate dehydratase small subunit: Acife_1010.
4. D-erythro-3-Methylmalate => 2-Oxobutanoate. 2-Oxobutanoate + CO2 + NADH + H+ <=> D-erythro-3-Methylmalate + NAD+ (R00994, EC 1.1.1.85). Catalysed by 3-isopropylmalate dehydrogenase: Acife_2203.

Further reactions
  L-Aspartate => 4-Phospho-L-aspartate. ATP + L-Aspartate <=> ADP + 4-Phospho-L-aspartate (R00480, EC 2.7.2.4). Catalysed by aspartate kinase: Acife_2635.
  4-Phospho-L-aspartate => L-Aspartate 4-semialdehyde. L-Aspartate 4-semialdehyde + Orthophosphate + NADP+ <=> 4-Phospho-L-aspartate + NADPH + H+ (R02291, EC 1.2.1.11). Catalysed by aspartate-semialdehyde dehydrogenase: Acife_2202.
  Links 2-Oxoglutarate + L-Phenylalanine and L-Glutamate + Phenylpyruvate. L-Phenylalanine + 2-Oxoglutarate <=> Phenylpyruvate + L-Glutamate (R00694, EC 2.6.1.1). Catalysed by aspartate aminotransferase: Acife_1371.
  Links 2-Oxoglutarate + L-Tyrosine and L-Glutamate + 3-(4-Hydroxyphenyl)pyruvate. L-Tyrosine + 2-Oxoglutarate <=> 3-(4-Hydroxyphenyl)pyruvate + L-Glutamate (R00734, EC 2.6.1.1). Catalysed by aspartate aminotransferase: Acife_1371.
  2-Oxoglutarate => Succinyl-CoA. 2-Oxoglutarate + CoA + NAD+ <=> Succinyl-CoA + CO2 + NADH + H+ (R08549, EC 1.2.1.105). Catalysed by dihydrolipoyl dehydrogenase: Acife_1430, Acife_1801, Acife_3080.
  2-Oxoadipate => Glutaryl-CoA. 2-Oxoadipate + CoA + NAD+ <=> Glutaryl-CoA + CO2 + NADH + H+ (R01933, EC 1.2.1.-). Catalysed by dihydrolipoyl dehydrogenase: Acife_1430, Acife_1801, Acife_3080.
  Pyruvate => Acetyl-CoA. Pyruvate + CoA + NAD+ <=> Acetyl-CoA + CO2 + NADH + H+ (R00209, EC 1.2.1.104). Catalysed by pyruvate dehydrogenase E1 component subunit alpha: Acife_0801, Acife_3082; pyruvate dehydrogenase E1 component subunit beta: Acife_0800, Acife_3081; dihydrolipoyl dehydrogenase: Acife_1430, Acife_1801, Acife_3080; pyruvate dehydrogenase E2 component (dihydrolipoyllysine-residue acetyltransferase): Acife_0799, Acife_2011.
  3-Methyl-2-oxobutanoic acid => 2-Methylpropanoyl-CoA. 3-Methyl-2-oxobutanoic acid + CoA + NAD+ <=> 2-Methylpropanoyl-CoA + CO2 + NADH + H+ (R01210, EC 1.2.1.25). Catalysed by dihydrolipoyl dehydrogenase: Acife_1430, Acife_1801, Acife_3080.
  2-Oxobutanoate <=> (S)-2-Aminobutanoate. (S)-2-Aminobutanoate + 2-Oxoglutarate <=> 2-Oxobutanoate + L-Glutamate (R10991, EC 2.6.1.42). Catalysed by branched-chain amino acid aminotransferase: Acife_2277.
  (S)-3-Methyl-2-oxopentanoic acid => (S)-2-Methylbutanoyl-CoA. (S)-3-Methyl-2-oxopentanoic acid + CoA + NAD+ <=> (S)-2-Methylbutanoyl-CoA + CO2 + NADH + H+ (R03171, EC 1.2.1.25). Catalysed by dihydrolipoyl dehydrogenase: Acife_1430, Acife_1801, Acife_3080.
  Oxaloacetate <=> L-Aspartate. L-Aspartate + 2-Oxoglutarate <=> Oxaloacetate + L-Glutamate (R00355, EC 2.6.1.1). Catalysed by aspartate aminotransferase: Acife_1371.
  alpha-Isopropylmalate => (2R,3S)-3-Isopropylmalate. (2R,3S)-3-Isopropylmalate <=> alpha-Isopropylmalate (R10170, EC 4.2.1.33). Catalysed by 3-isopropylmalate/(R)-2-methylmalate dehydratase large subunit: Acife_1009; 3-isopropylmalate/(R)-2-methylmalate dehydratase small subunit: Acife_1010.
  (2R,3S)-3-Isopropylmalate => 4-Methyl-2-oxopentanoate. (2R,3S)-3-Isopropylmalate + NAD+ <=> 4-Methyl-2-oxopentanoate + CO2 + NADH + H+ (R10052, EC 1.1.1.85). Catalysed by 3-isopropylmalate dehydrogenase: Acife_2203.
  4-Methyl-2-oxopentanoate <=> L-Leucine. L-Leucine + 2-Oxoglutarate <=> 4-Methyl-2-oxopentanoate + L-Glutamate (R01090, EC 2.6.1.42). Catalysed by branched-chain amino acid aminotransferase: Acife_2277.
  4-Methyl-2-oxopentanoate => 3-Methylbutanoyl-CoA. 4-Methyl-2-oxopentanoate + CoA + NAD+ <=> 3-Methylbutanoyl-CoA + CO2 + NADH + H+ (R01651, EC 1.2.1.25). Catalysed by dihydrolipoyl dehydrogenase: Acife_1430, Acife_1801, Acife_3080.
  2-(2'-Methylthio)ethylmalic acid <=> 3-(2'-Methylthio)ethylmalic acid (R08620, EC 4.2.1.170). Catalysed by 3-isopropylmalate/(R)-2-methylmalate dehydratase large subunit: Acife_1009.
  Links 2-Oxo-5-methylthiopentanoic acid and Homomethionine. 2-Oxo-5-methylthiopentanoic acid + L-Amino acid <=> Homomethionine + 2-Oxo acid (R08622, EC 2.6.1.-). Catalysed by branched-chain amino acid aminotransferase: Acife_2277.
  2-(3'-Methylthio)propylmalic acid <=> 3-(3'-Methylthio)propylmalic acid (R08624, EC 4.2.1.170). Catalysed by 3-isopropylmalate/(R)-2-methylmalate dehydratase large subunit: Acife_1009.
  Links 2-Oxo-6-methylthiohexanoic acid and Dihomomethionine. 2-Oxo-6-methylthiohexanoic acid + L-Amino acid <=> Dihomomethionine + 2-Oxo acid (R08626, EC 2.6.1.-). Catalysed by branched-chain amino acid aminotransferase: Acife_2277.
  2-(4'-Methylthio)butylmalic acid <=> 3-(4'-Methylthio)butylmalic acid (R08628, EC 4.2.1.170). Catalysed by 3-isopropylmalate/(R)-2-methylmalate dehydratase large subunit: Acife_1009.
  2-(5'-Methylthio)pentylmalic acid <=> 3-(5'-Methylthio)pentylmalic acid (R08634, EC 4.2.1.170). Catalysed by 3-isopropylmalate/(R)-2-methylmalate dehydratase large subunit: Acife_1009.
  2-(6'-Methylthio)hexylmalic acid <=> 3-(6'-Methylthio)hexylmalic acid (R08641, EC 4.2.1.170). Catalysed by 3-isopropylmalate/(R)-2-methylmalate dehydratase large subunit: Acife_1009.
  2-(7'-Methylthio)heptylmalic acid <=> 3-(7'-Methylthio)heptylmalic acid (R08645, EC 4.2.1.170). Catalysed by 3-isopropylmalate/(R)-2-methylmalate dehydratase large subunit: Acife_1009.

Modules complete in this genome
  Valine/isoleucine biosynthesis, pyruvate => valine / 2-oxobutanoate => isoleucine (M00019)
  Ornithine biosynthesis, glutamate => ornithine (M00028)
  Citrate cycle, first carbon oxidation, oxaloacetate => 2-oxoglutarate (M00010)
  Leucine biosynthesis, 2-oxoisovalerate => 2-oxoisocaproate (M00432)
  Pyruvate oxidation, pyruvate => acetyl-CoA (M00307)
